Cardiolipin Biosynthesis CL(a-13:0/a-25:0/i-16:0/i-20:0) (SMP0045128, PW046032)

Organism: Homo sapiens
Category: Disease

Summary
Cardiolipin (CL) is an important component of the inner mitochondrial membrane where it constitutes about 20% of the total lipid composition. It is essential for the optimal function of numerous enzymes that are involved in mitochondrial energy metabolism. (Wikipedia) Cardiolipin biosynthesis occurs mainly in the mitochondria, but there also exists an alternative synthesis route for CDP-diacylglycerol that takes place in the endoplasmic reticulum. This second route may supplement this pathway. All membrane-localized enzymes are coloured dark green in the image. First, dihydroxyacetone phosphate (or glycerone phosphate) from glycolysis is used by the cytosolic enzyme glycerol-3-phosphate dehydrogenase [NAD(+)] to synthesize sn-glycerol 3-phosphate. Second, the mitochondrial outer membrane enzyme glycerol-3-phosphate acyltransferase esterifies an acyl-group to the sn-1 position of sn-glycerol 3-phosphate to form 1-acyl-sn-glycerol 3-phosphate (lysophosphatidic acid or LPA). Third, the enzyme 1-acyl-sn-glycerol-3-phosphate acyltransferase converts LPA into phosphatidic acid (PA or 1,2-diacyl-sn-glycerol 3-phosphate) by esterifying an acyl-group to the sn-2 position of the glycerol backbone. PA is then transferred to the inner mitochondrial membrane to continue cardiolipin synthesis. Fourth, magnesium-dependent phosphatidate cytidylyltransferase catalyzes the conversion of PA into CDP-diacylglycerol. Fifth, CDP-diacylglycerol--glycerol-3-phosphate 3-phosphatidyltransferase synthesizes phosphatidylglycerophosphate (PGP). Sixth, phosphatidylglycerophosphatase and protein-tyrosine phosphatase dephosphorylates PGP to form phosphatidylglycerol (PG). Last, cardiolipin synthase catalyzes the synthesis of cardiolipin by transferring a phosphatidyl group from a second CDP-diacylglycerol to PG. It requires a divalent metal cation cofactor. Newly synthesized cardiolipins undergo remodeling, a process carried out by the enzyme tafazzin. A mutated tafazzin gene disrupts this post-synthetic remodeling and causes Barth syndrome (BTHS), an X-linked human disease (PMID: 16973164). BTHS patients seem to lack acyl specificity and consequently, many potential cardiolipin species can exist (PMID: 16226238).

Steps
1. NADH + Dihydroxyacetone phosphate + Hydrogen Ion => NAD + Glycerol 3-phosphate; catalyst: Glycerol-3-phosphate dehydrogenase [NAD(+)], cytoplasmic (GPD1)
2. Anteisotridecanoyl-CoA + Glycerol 3-phosphate => Coenzyme A + LPA(a-13:0/0:0); catalyst: Glycerol-3-phosphate acyltransferase 1, mitochondrial (GPAM)
3. Anteisopentacosanoyl-CoA + LPA(a-13:0/0:0) => Coenzyme A + PA(a-13:0/a-25:0); catalyst: 1-acyl-sn-glycerol-3-phosphate acyltransferase epsilon (AGPAT5)
4. Cytidine triphosphate + PA(a-13:0/a-25:0) => CDP-DG(a-13:0/a-25:0) + Pyrophosphate; catalyst: Phosphatidate cytidylyltransferase 2 (CDS2); EC 2.7.7.41
5. CDP-DG(a-13:0/a-25:0) + Glycerol 3-phosphate => PGP(a-13:0/a-25:0) + Cytidine monophosphate; catalyst: CDP-diacylglycerol--glycerol-3-phosphate 3-phosphatidyltransferase, mitochondrial (PGS1); EC 2.7.8.5
6. PGP(a-13:0/a-25:0) + Water => PG(a-13:0/a-25:0) + Phosphate; catalyst: Phosphatidylglycerophosphatase and protein-tyrosine phosphatase 1 (PTPMT1)
7. PG(a-13:0/a-25:0) + CDP-DG(i-16:0/i-20:0) => Cytidine monophosphate + CL(a-13:0/a-25:0/i-16:0/i-20:0); catalyst: Cardiolipin synthase (CRLS1)

Linked pathways
Glycolysis via Dihydroxyacetone phosphate

Proteins
Phosphatidate cytidylyltransferase 2 (CDS2, O95674); Cardiolipin synthase (CRLS1, Q9UJA2); CDP-diacylglycerol--glycerol-3-phosphate 3-phosphatidyltransferase, mitochondrial (PGS1, Q32NB8); Glycerol-3-phosphate acyltransferase 1, mitochondrial (GPAM, Q9HCL2); Glycerol-3-phosphate dehydrogenase [NAD(+)], cytoplasmic (GPD1, P21695); Phosphatidylglycerophosphatase and protein-tyrosine phosphatase 1 (PTPMT1, Q8WUK0); 1-acyl-sn-glycerol-3-phosphate acyltransferase epsilon (AGPAT5, Q9NUQ2)

Metabolites
Anteisopentacosanoyl-CoA; Anteisotridecanoyl-CoA; CDP-DG(a-13:0/a-25:0); CDP-DG(i-16:0/i-20:0); CL(a-13:0/a-25:0/i-16:0/i-20:0); Coenzyme A; Cytidine monophosphate; Cytidine triphosphate; Dihydroxyacetone phosphate; Glycerol 3-phosphate; Hydrogen Ion; LPA(a-13:0/0:0); NAD; NADH; PA(a-13:0/a-25:0); PG(a-13:0/a-25:0); PGP(a-13:0/a-25:0); Phosphate; Pyrophosphate; Water

References
PMID 16678169, PMID 21173190, PMID 22409430, PMID 18238778, PMID 16460752, PMID 24549054, PMID 7772607, PMID 14702039, PMID 17974005